long-chain fatty acid activation in an organism or community that the file does not name
Subsystem of SGB_006 (petemeng/metagenomics-best-practices), a genome-scale metabolic model of an organism or community that the file does not name. It holds 33 reactions and 5 genes.

1. Butanoate:CoA ligase (AMP-forming) (rxn00873_c0), EC 6.2.1.2, 6.2.1.3
   ATP + CoA + Butyrate → PPi + H+ + AMP + Butyryl-CoA  (cytosol)
   Genes: SGB_006__k141_14574_10 or SGB_006__k141_26827_2 or SGB_006__k141_30010_7 or SGB_006__k141_45418_13 or SGB_006__k141_46508_5

2. Palmitate:CoA ligase (AMP-forming) (rxn00947_c0), EC 6.2.1.2, 6.2.1.3
   ATP + CoA + Palmitate → PPi + H+ + AMP + Palmitoyl-CoA  (cytosol)
   Genes: SGB_006__k141_14574_10 or SGB_006__k141_26827_2 or SGB_006__k141_30010_7 or SGB_006__k141_45418_13 or SGB_006__k141_46508_5

3. FACOAL140(ISO) (rxn05247_c0), EC 6.2.1.2, 6.2.1.3
   ATP + CoA + fa1 → PPi + AMP + fa1coa  (cytosol)
   Genes: SGB_006__k141_14574_10 or SGB_006__k141_26827_2 or SGB_006__k141_30010_7 or SGB_006__k141_45418_13 or SGB_006__k141_46508_5

4. FACOAL150(anteiso) (rxn05248_c0), EC 6.2.1.2, 6.2.1.3
   ATP + CoA + fa4 → PPi + AMP + fa4coa  (cytosol)
   Genes: SGB_006__k141_14574_10 or SGB_006__k141_26827_2 or SGB_006__k141_30010_7 or SGB_006__k141_45418_13 or SGB_006__k141_46508_5

5. FACOAL150(ISO) (rxn05249_c0), EC 6.2.1.2, 6.2.1.3
   ATP + CoA + fa3 → PPi + AMP + fa3coa  (cytosol)
   Genes: SGB_006__k141_14574_10 or SGB_006__k141_26827_2 or SGB_006__k141_30010_7 or SGB_006__k141_45418_13 or SGB_006__k141_46508_5

6. FACOAL160(ISO) (rxn05250_c0), EC 6.2.1.2, 6.2.1.3
   ATP + CoA + fa6 → PPi + AMP + fa6coa  (cytosol)
   Genes: SGB_006__k141_14574_10 or SGB_006__k141_26827_2 or SGB_006__k141_30010_7 or SGB_006__k141_45418_13 or SGB_006__k141_46508_5

7. FACOAL170(anteiso) (rxn05251_c0), EC 6.2.1.2, 6.2.1.3
   ATP + CoA + fa12 → PPi + AMP + fa12coa  (cytosol)
   Genes: SGB_006__k141_14574_10 or SGB_006__k141_26827_2 or SGB_006__k141_30010_7 or SGB_006__k141_45418_13 or SGB_006__k141_46508_5

8. FACOAL170(ISO) (rxn05252_c0), EC 6.2.1.2, 6.2.1.3
   ATP + CoA + fa11 → PPi + AMP + fa11coa  (cytosol)
   Genes: SGB_006__k141_14574_10 or SGB_006__k141_26827_2 or SGB_006__k141_30010_7 or SGB_006__k141_45418_13 or SGB_006__k141_46508_5

9. acyl-coenzyme A ligase (rxn05736_c0), EC 6.2.1.2, 6.2.1.3
   ATP + CoA + Myristic acid → PPi + H+ + AMP + Myristoyl-CoA  (cytosol)
   Genes: SGB_006__k141_14574_10 or SGB_006__k141_26827_2 or SGB_006__k141_30010_7 or SGB_006__k141_45418_13 or SGB_006__k141_46508_5

10. fatty-acid-CoA ligase (decanoate transport via vectoral Co-A coupling) (rxn08448_c0), EC 6.2.1.2, 6.2.1.3
   ATP [cytosol] + CoA [cytosol] + H+ [extracellular space] + Decanoate [extracellular space] → PPi [cytosol] + 2 H+ [cytosol] + AMP [cytosol] + Decanoyl-CoA [cytosol]
   Genes: SGB_006__k141_14574_10 or SGB_006__k141_26827_2 or SGB_006__k141_30010_7 or SGB_006__k141_45418_13 or SGB_006__k141_46508_5

11. fatty-acid-CoA ligase (dodecanoate transport via vectoral Co-A coupling) (rxn08449_c0), EC 6.2.1.2, 6.2.1.3
   ATP [cytosol] + CoA [cytosol] + H+ [extracellular space] + ddca [extracellular space] → PPi [cytosol] + 2 H+ [cytosol] + AMP [cytosol] + Lauroyl-CoA [cytosol]
   Genes: SGB_006__k141_14574_10 or SGB_006__k141_26827_2 or SGB_006__k141_30010_7 or SGB_006__k141_45418_13 or SGB_006__k141_46508_5

12. fatty-acid-CoA ligase (tetradecanoate transport via vectoral Co-A coupling) (rxn08450_c0), EC 6.2.1.2, 6.2.1.3
   ATP [cytosol] + CoA [cytosol] + H+ [extracellular space] + Myristic acid [extracellular space] → PPi [cytosol] + 2 H+ [cytosol] + AMP [cytosol] + Myristoyl-CoA [cytosol]
   Genes: SGB_006__k141_14574_10 or SGB_006__k141_26827_2 or SGB_006__k141_30010_7 or SGB_006__k141_45418_13 or SGB_006__k141_46508_5

13. fatty-acid-CoA ligase (tetradecenoate transport via vectoral Co-A coupling) (rxn08451_c0), EC 6.2.1.2, 6.2.1.3
   ATP [cytosol] + CoA [cytosol] + H+ [extracellular space] + tetradecenoate [extracellular space] → PPi [cytosol] + H+ [cytosol] + AMP [cytosol] + Tetradecenoyl-CoA [cytosol]
   Genes: SGB_006__k141_14574_10 or SGB_006__k141_26827_2 or SGB_006__k141_30010_7 or SGB_006__k141_45418_13 or SGB_006__k141_46508_5

14. fatty-acid-CoA ligase (hexadecanoate transport via vectoral Co-A coupling) (rxn08452_c0), EC 6.2.1.2, 6.2.1.3
   ATP [cytosol] + CoA [cytosol] + H+ [extracellular space] + Palmitate [extracellular space] → PPi [cytosol] + 2 H+ [cytosol] + AMP [cytosol] + Palmitoyl-CoA [cytosol]
   Genes: SGB_006__k141_14574_10 or SGB_006__k141_26827_2 or SGB_006__k141_30010_7 or SGB_006__k141_45418_13 or SGB_006__k141_46508_5

15. fatty-acid-CoA ligase (hexadecenoate transport via vectoral Co-A coupling) (rxn08453_c0), EC 6.2.1.2, 6.2.1.3
   ATP [cytosol] + CoA [cytosol] + H+ [extracellular space] + hexadecenoate [extracellular space] → PPi [cytosol] + H+ [cytosol] + AMP [cytosol] + Hexadecenoyl-CoA [cytosol]
   Genes: SGB_006__k141_14574_10 or SGB_006__k141_26827_2 or SGB_006__k141_30010_7 or SGB_006__k141_45418_13 or SGB_006__k141_46508_5

16. fatty-acid-CoA ligase (octadecanoate transport via vectoral Co-A coupling) (rxn08454_c0), EC 6.2.1.2, 6.2.1.3
   ATP [cytosol] + CoA [cytosol] + H+ [extracellular space] + ocdca [extracellular space] → PPi [cytosol] + 2 H+ [cytosol] + AMP [cytosol] + strcoa [cytosol]
   Genes: SGB_006__k141_14574_10 or SGB_006__k141_26827_2 or SGB_006__k141_30010_7 or SGB_006__k141_45418_13 or SGB_006__k141_46508_5

17. fatty-acid-CoA ligase (octadecenoate transport via vectoral Co-A coupling) (rxn08455_c0), EC 6.2.1.2, 6.2.1.3
   ATP [cytosol] + CoA [cytosol] + H+ [extracellular space] + octadecenoate [extracellular space] → PPi [cytosol] + H+ [cytosol] + AMP [cytosol] + Octadecenoyl-CoA [cytosol]
   Genes: SGB_006__k141_14574_10 or SGB_006__k141_26827_2 or SGB_006__k141_30010_7 or SGB_006__k141_45418_13 or SGB_006__k141_46508_5

18. fatty-acid-CoA ligase (hexanoate transport via vectoral Co-A coupling) (rxn08456_c0), EC 6.2.1.2, 6.2.1.3
   ATP [cytosol] + CoA [cytosol] + H+ [extracellular space] + Hexanoate [extracellular space] → PPi [cytosol] + 2 H+ [cytosol] + AMP [cytosol] + Hexanoyl-CoA [cytosol]
   Genes: SGB_006__k141_14574_10 or SGB_006__k141_26827_2 or SGB_006__k141_30010_7 or SGB_006__k141_45418_13 or SGB_006__k141_46508_5

19. fatty-acid-CoA ligase (octanoate transport via vectoral Co-A coupling) (rxn08457_c0), EC 6.2.1.2, 6.2.1.3
   ATP [cytosol] + CoA [cytosol] + H+ [extracellular space] + octanoate [extracellular space] → PPi [cytosol] + 2 H+ [cytosol] + AMP [cytosol] + Octanoyl-CoA [cytosol]
   Genes: SGB_006__k141_14574_10 or SGB_006__k141_26827_2 or SGB_006__k141_30010_7 or SGB_006__k141_45418_13 or SGB_006__k141_46508_5

20. octanoyl-CoA ligase (rxn09444_c0), EC 6.2.1.2, 6.2.1.3
   ATP + CoA + octanoate → PPi + H+ + AMP + Octanoyl-CoA  (cytosol)
   Genes: SGB_006__k141_14574_10 or SGB_006__k141_26827_2 or SGB_006__k141_30010_7 or SGB_006__k141_45418_13 or SGB_006__k141_46508_5

21. fatty-acid--CoA ligase (octadecynoate) (rxn09447_c0), EC 6.2.1.2, 6.2.1.3
   ATP + CoA + octadecynoate → PPi + AMP + Octadecynoyl-CoA  (cytosol)
   Genes: SGB_006__k141_14574_10 or SGB_006__k141_26827_2 or SGB_006__k141_30010_7 or SGB_006__k141_45418_13 or SGB_006__k141_46508_5

22. acyl-coenzyme A ligase (rxn09449_c0), EC 6.2.1.2, 6.2.1.3
   ATP + CoA + ocdca → PPi + H+ + AMP + strcoa  (cytosol)
   Genes: SGB_006__k141_14574_10 or SGB_006__k141_26827_2 or SGB_006__k141_30010_7 or SGB_006__k141_45418_13 or SGB_006__k141_46508_5

23. acyl-coenzyme A ligase (rxn09452_c0), EC 6.2.1.2, 6.2.1.3
   ATP + CoA + ddca → PPi + H+ + AMP + Lauroyl-CoA  (cytosol)
   Genes: SGB_006__k141_14574_10 or SGB_006__k141_26827_2 or SGB_006__k141_30010_7 or SGB_006__k141_45418_13 or SGB_006__k141_46508_5

24. fatty-acid--CoA ligase (decanoate), peroxisomal (rxn09453_c0), EC 6.2.1.2, 6.2.1.3
   ATP + CoA + Decanoate → PPi + H+ + AMP + Decanoyl-CoA  (cytosol)
   Genes: SGB_006__k141_14574_10 or SGB_006__k141_26827_2 or SGB_006__k141_30010_7 or SGB_006__k141_45418_13 or SGB_006__k141_46508_5

25. fatty-acid--CoA ligase (Iso-C16:1) (rxn10019_c0), EC 6.2.1.2, 6.2.1.3
   ATP + CoA + Fatty acid (Iso-C16:1) ⇌ PPi + H+ + AMP + Iso-C16:1 CoA  (cytosol)
   Genes: SGB_006__k141_14574_10 or SGB_006__k141_26827_2 or SGB_006__k141_30010_7 or SGB_006__k141_45418_13 or SGB_006__k141_46508_5

26. fatty-acid--CoA ligase (anteiso-C17:1) (rxn10020_c0), EC 6.2.1.2, 6.2.1.3
   ATP + CoA + Fatty acid (Anteiso-C17:1) ⇌ PPi + H+ + AMP + Anteiso-C17:1 CoA  (cytosol)
   Genes: SGB_006__k141_14574_10 or SGB_006__k141_26827_2 or SGB_006__k141_30010_7 or SGB_006__k141_45418_13 or SGB_006__k141_46508_5

27. fatty-acid--CoA ligase (Iso-C17:1) (rxn10021_c0), EC 6.2.1.2, 6.2.1.3
   ATP + CoA + Fatty acid (Iso-C17:1) ⇌ PPi + H+ + AMP + Iso-C17:1 CoA  (cytosol)
   Genes: SGB_006__k141_14574_10 or SGB_006__k141_26827_2 or SGB_006__k141_30010_7 or SGB_006__k141_45418_13 or SGB_006__k141_46508_5

28. fatty-acid--CoA ligase (Iso-C14:0) (rxn10404_c0), EC 6.2.1.2, 6.2.1.3
   ATP + CoA + fa1 → PPi + AMP + Iso-C14:0 CoA  (cytosol)
   Genes: SGB_006__k141_14574_10 or SGB_006__k141_26827_2 or SGB_006__k141_30010_7 or SGB_006__k141_45418_13 or SGB_006__k141_46508_5

29. fatty-acid--CoA ligase (anteiso-C15:0) (rxn10405_c0), EC 6.2.1.2, 6.2.1.3
   ATP + CoA + fa4 → PPi + AMP + Anteiso-C15:0 CoA  (cytosol)
   Genes: SGB_006__k141_14574_10 or SGB_006__k141_26827_2 or SGB_006__k141_30010_7 or SGB_006__k141_45418_13 or SGB_006__k141_46508_5

30. fatty-acid--CoA ligase (Iso-C15:0) (rxn10406_c0), EC 6.2.1.2, 6.2.1.3
   ATP + CoA + fa3 → PPi + AMP + Iso-C15:0 CoA  (cytosol)
   Genes: SGB_006__k141_14574_10 or SGB_006__k141_26827_2 or SGB_006__k141_30010_7 or SGB_006__k141_45418_13 or SGB_006__k141_46508_5

31. fatty-acid--CoA ligase (Iso-C16:0) (rxn10407_c0), EC 6.2.1.2, 6.2.1.3
   ATP + CoA + fa6 → PPi + AMP + Iso-C16:0 CoA  (cytosol)
   Genes: SGB_006__k141_14574_10 or SGB_006__k141_26827_2 or SGB_006__k141_30010_7 or SGB_006__k141_45418_13 or SGB_006__k141_46508_5

32. fatty-acid--CoA ligase (Iso-C17:0) (rxn10409_c0), EC 6.2.1.2, 6.2.1.3
   ATP + CoA + fa11 → PPi + AMP + Iso-C17:0 CoA  (cytosol)
   Genes: SGB_006__k141_14574_10 or SGB_006__k141_26827_2 or SGB_006__k141_30010_7 or SGB_006__k141_45418_13 or SGB_006__k141_46508_5

33. acyl coa transferase (c18:1(c9)) (rxn12282_c0), EC 6.2.1.2, 6.2.1.3
   ATP + CoA + Oleate → PPi + H+ + AMP + cis-octadec-9-enoyl-coa  (cytosol)
   Genes: SGB_006__k141_14574_10 or SGB_006__k141_26827_2 or SGB_006__k141_30010_7 or SGB_006__k141_45418_13 or SGB_006__k141_46508_5

Genes: SGB_006__k141_14574_10, SGB_006__k141_26827_2, SGB_006__k141_30010_7, SGB_006__k141_45418_13, SGB_006__k141_46508_5